Mergem of draft translated to metanetx (mergem v1.1.0) (natJimenez/eukaryo_methods): L-tryptophan degradation X (mammalian, via tryptamine)
Organism: an organism or community that the file does not name
3 reactions and 25 genes.
The model file names no subsystems; reactions are grouped by the subsystem or pathway that their identifiers have in BiGG, VMH, KEGG or MetaCyc, so a group may be only a fragment of its pathway.

1. L-tryptophan decarboxylase (MNXR101250)
   H+ + L-tryptophan => CO2 + tryptamine  (cytosol)
   Genes: gp_EGW__ZERO____SEVEN____SEVEN____THREE____ZERO______FOUR____SIX______ONE__ or gp_EGW__ZERO____FOUR____NINE____NINE____FIVE______FOUR____SIX______ONE__ or gp_EGW__ZERO____NINE____FOUR____FOUR____THREE______FOUR____SIX______ONE__

2. tryptamine oxidase (MNXR104952)
   tryptamine + H2O + oxygen => ammonium + (indol-3-yl)acetaldehyde + hydrogen peroxide  (cytosol)
   Genes: gp_EGV__NINE____SEVEN____ZERO____NINE____TWO______FOUR____SIX______ONE__ or gp_EGV__NINE____SEVEN____ZERO____NINE____ONE______FOUR____SIX______ONE__ or gp_EGW__ONE____FOUR____SEVEN____TWO____FIVE______FOUR____SIX______ONE__

3. indole acetaldehyde dehydrogenase (MNXR95745~~~~)
   (indol-3-yl)acetaldehyde + NAD+ + H2O => (indol-3-yl)acetate + NADH + 2 H+  (cytosol)
   Genes: gp_EGW__ONE____TWO____THREE____SIX____FOUR______FOUR____SIX______ONE__ or gp_EGV__NINE____ONE____NINE____FOUR____NINE______FOUR____SIX______ONE__ or gp_EGW__ZERO____TWO____FIVE____ONE____SIX______FOUR____SIX______ONE__ or gp_EGW__ZERO____TWO____FIVE____ONE____SEVEN______FOUR____SIX______ONE__ or gp_EGW__ZERO____SIX____FIVE____FIVE____SIX______FOUR____SIX______ONE__ or gp_EGW__ZERO____ONE____TWO____EIGHT____FIVE______FOUR____SIX______ONE__ or gp_EGW__ONE____TWO____FOUR____THREE____NINE______FOUR____SIX______ONE__ or gp_EGW__ZERO____FIVE____EIGHT____FIVE____EIGHT______FOUR____SIX______ONE__ or gp_EGW__ZERO____ONE____TWO____EIGHT____SIX______FOUR____SIX______ONE__ or gp_EGV__NINE____SEVEN____SEVEN____ZERO____ONE______FOUR____SIX______ONE__ or gp_EGV__NINE____THREE____EIGHT____FOUR____THREE______FOUR____SIX______ONE__ or gp_EGW__ONE____FOUR____TWO____THREE____NINE______FOUR____SIX______ONE__ or gp_EGW__ONE____FOUR____TWO____EIGHT____TWO______FOUR____SIX______ONE__ or gp_EGW__ZERO____FOUR____ZERO____ZERO____FOUR______FOUR____SIX______ONE__ or gp_EGV__NINE____NINE____EIGHT____NINE____FIVE______FOUR____SIX______ONE__ or gp_EGV__NINE____TWO____NINE____ONE____ONE______FOUR____SIX______ONE__ or gp_EGW__ZERO____SEVEN____NINE____ONE____SIX______FOUR____SIX______ONE__ or gp_EGW__ZERO____SEVEN____FOUR____THREE____ONE______FOUR____SIX______ONE__ or gp_EGV__NINE____TWO____NINE____TWO____THREE______FOUR____SIX______ONE__